One subsystem of Lactobacillus crispatus strain C037 (Tjmoutinho/Lactobacillus), a genome-scale metabolic model of Lactobacillus crispatus: 11 reactions and 14 genes.
The model file names no subsystems; reactions are grouped by the subsystem or pathway that their identifiers have in BiGG, VMH, KEGG or MetaCyc, so a group may be only a fragment of its pathway.

1. Creatinine iminohydrolase, EC 3.5.4.1, 3.5.4.21
   H2O + H+ + Creatinine <=> NH3 + N-Methylhydantoin  (cytosol)
   Genes: 47770__SBML_DOT*SBML_DOT__peg_._1038 or 47770__SBML_DOT*SBML_DOT__peg_._1063 or 47770__SBML_DOT*SBML_DOT__peg_._136

2. 1-Pyrroline-4-hydroxy-2-carboxylate aminohydrolase (decyclizing), EC 3.5.4.22
   NH3 + 2,5-Dioxopentanoate => H2O + H+ + 1-Pyrroline-4-hydroxy-2-carboxylate  (cytosol)
   Genes: 47770__SBML_DOT*SBML_DOT__peg_._1061 or 47770__SBML_DOT*SBML_DOT__peg_._134

3. L-glutamate 5-semialdehyde dehydratase (spontaneous)
   L-Glutamate5-semialdehyde => H2O + H+ + 1-Pyrroline-5-carboxylate  (cytosol)

4. gamma-glutamyl-gamma aminobutyric acid dehydrogenase, EC 1.2.1.-
   H2O + NADP + gamma-glutamyl-gamma-butyraldehyde => NADPH + 2 H+ + gamma-Glutamyl-GABA  (cytosol)
   Genes: 47770__SBML_DOT*SBML_DOT__peg_._1140

5. L-Arginine iminohydrolase, EC 3.5.3.6
   H2O + L-Arginine => NH3 + Citrulline  (cytosol)
   Genes: 47770__SBML_DOT*SBML_DOT__peg_._199 or 47770__SBML_DOT*SBML_DOT__peg_._199

6. N2-Acetyl-L-ornithine amidohydrolase, EC 3.5.1.14, 3.5.1.16
   H2O + N-Acetylornithine <=> Acetate + Ornithine  (cytosol)
   Genes: 47770__SBML_DOT*SBML_DOT__peg_._2103 or 47770__SBML_DOT*SBML_DOT__peg_._2104 or 47770__SBML_DOT*SBML_DOT__peg_._2105

7. L-ornithine carboxy-lyase (putrescine-forming), EC 4.1.1.17
   Ornithine + H+ => CO2 + Putrescine  (cytosol)
   Genes: 47770__SBML_DOT*SBML_DOT__peg_._799 or 47770__SBML_DOT*SBML_DOT__peg_._1133

8. Carbamoyl-phosphate:L-ornithine carbamoyltransferase, EC 2.1.3.3
   Ornithine + Carbamoylphosphate => Phosphate + H+ + Citrulline  (cytosol)
   Genes: 47770__SBML_DOT*SBML_DOT__peg_._196 or 47770__SBML_DOT*SBML_DOT__peg_._198

9. 4-aminobutanal:NAD+ 1-oxidoreductase, EC 1.2.1.-, 1.2.1.19, 1.2.1.3
   H2O + NAD + 4-Aminobutanal => NADH + 2 H+ + GABA  (cytosol)
   Genes: 47770__SBML_DOT*SBML_DOT__peg_._1140

10. rxn05126, EC 1.2.1.-
   H2O + NAD + gamma-glutamyl-gamma-butyraldehyde => NADH + 2 H+ + gamma-Glutamyl-GABA  (cytosol)
   Genes: 47770__SBML_DOT*SBML_DOT__peg_._1140

11. N2-succinyl-L-arginine iminohydrolase (decarboxylating), EC 2.6.1.69, 3.5.3.23
   2 H2O + 2 H+ + N2-Succinyl-L-arginine => CO2 + 2 NH3 + N2-Succinyl-L-ornithine  (cytosol)
   Genes: 47770__SBML_DOT*SBML_DOT__peg_._199

Subsystem: Arginine and proline metabolism